Cysteine and methionine metabolism in an organism or community that the file does not name
Subsystem of TBepi3256 (celawson87/reverseEcology), a genome-scale metabolic model of an organism or community that the file does not name. It holds 4 reactions and 5 genes.
The model file names no subsystems; reactions are grouped by the subsystem or pathway that their identifiers have in BiGG, VMH, KEGG or MetaCyc, so a group may be only a fragment of its pathway.

1. S-Adenosyl-L-homocysteine hydrolase, EC 3.3.1.1
   H2O + S-Adenosyl-homocysteine <=> Homocysteine + Adenosine  (cytosol)
   Genes: TBepi3256_CDS_1003

2. 5-Methyltetrahydrofolate:L-homocysteine S-methyltransferase, EC 2.1.1.13
   Homocysteine + 5-Methyltetrahydrofolate <=> L-Methionine + Tetrahydrofolate  (cytosol)
   Genes: TBepi3256_CDS_564 or TBepi3256_CDS_563

3. ATP:L-methione S-adenosyltransferase, EC 2.5.1.6
   H2O + ATP + L-Methionine => Phosphate + PPi + S-Adenosyl-L-methionine  (cytosol)
   Genes: TBepi3256_CDS_690

4. L-methionine:oxidized-thioredoxin S-oxidoreductase, EC 1.8.4.13, 1.8.4.14
   H2O + L-Methionine + trdox <=> L-Methionine S-oxide + trdrd  (cytosol)
   Genes: TBepi3256_CDS_1105

Genes: TBepi3256_CDS_564, TBepi3256_CDS_563, TBepi3256_CDS_690, TBepi3256_CDS_1003, TBepi3256_CDS_1105